One subsystem of Betaproteobacteria_bacterium (AuReMe/HoloInteract), a genome-scale metabolic model of Betaproteobacteria bacterium: 21 reactions and 5 genes.

1. acetoacetyl-[acyl-carrier protein] reductase
   an acetoacetyl-[acp] + NADPH + H+ -> a (3R)-3-hydroxybutanoyl-[acp] + NADP+  (cytosol)
   Genes: (IPN24_14065) or (IPN24_05075)

2. (3R)-3-hydroxybutanoyl-[acyl-carrier-protein] hydratase
   a (3R)-3-hydroxybutanoyl-[acp] -> H2O + a (2E)-but-2-enoyl-[acp]  (cytosol)
   Genes: IPN24_14910

3. 3-oxo-hexanoyl-[acyl-carrier protein] synthase
   a butanoyl-[acp] + a malonyl-[acp] + H+ -> a 3-oxohexanoyl-[acp] + CO2 + a soluble [acyl-carrier protein]  (cytosol)
   Genes: IPN24_14055

4. 3-hydroxyhexanoyl-[acyl-carrier protein] reductase
   a 3-oxohexanoyl-[acp] + NADPH + H+ -> a (3R)-3-hydroxyhexanoyl-[acp] + NADP+  (cytosol)
   Genes: (IPN24_14065) or (IPN24_05075)

5. 3-hydroxyacyl-ACP dehydratase FabZ
   a (3R)-3-hydroxyhexanoyl-[acp] -> a (2E)-hex-2-enoyl-[acp] + H2O  (cytosol)
   Genes: IPN24_14910

6. 3-oxo-octanoyl-[acyl-carrier protein] synthase
   a hexanoyl-[acp] + a malonyl-[acp] + H+ -> a 3-oxooctanoyl-[acp] + CO2 + a soluble [acyl-carrier protein]  (cytosol)
   Genes: IPN24_14055

7. 3-oxo-octanoyl-[acyl-carrier protein] reductase
   a 3-oxooctanoyl-[acp] + NADPH + H+ -> a (3R)-3-hydroxyoctanoyl-[acp] + NADP+  (cytosol)
   Genes: (IPN24_14065) or (IPN24_05075)

8. 3-hydroxyacyl-ACP dehydratase FabZ
   a (3R)-3-hydroxyoctanoyl-[acp] -> a (2E)-oct-2-enoyl-[acp] + H2O  (cytosol)
   Genes: IPN24_14910

9. 3-oxo-decanoyl-[acyl-carrier protein] synthase
   an octanoyl-[acp] + a malonyl-[acp] + H+ -> a 3-oxodecanoyl-[acp] + CO2 + a soluble [acyl-carrier protein]  (cytosol)
   Genes: IPN24_14055

10. 3-oxo-decanoyl-[acyl-carrier protein] reductase
   a 3-oxodecanoyl-[acp] + NADPH + H+ -> a (3R)-3-hydroxydecanoyl-[acp] + NADP+  (cytosol)
   Genes: (IPN24_14065) or (IPN24_05075)

11. 3-hydroxyacyl-ACP dehydratase FabZ
   a (3R)-3-hydroxydecanoyl-[acp] -> a (2E)-dec-2-enoyl-[acp] + H2O  (cytosol)
   Genes: IPN24_14910

12. 3-oxo-dodecanoyl-[acyl-carrier protein] synthase
   a decanoyl-[acp] + a malonyl-[acp] + H+ -> a 3-oxododecanoyl-[acp] + CO2 + a soluble [acyl-carrier protein]  (cytosol)
   Genes: IPN24_14055

13. 3-oxo-dodecanoyl-[acyl-carrier protein] reductase
   a 3-oxododecanoyl-[acp] + NADPH + H+ -> a (3R)-3-hydroxydodecanoyl-[acp] + NADP+  (cytosol)
   Genes: (IPN24_14065) or (IPN24_05075)

14. 3-hydroxyacyl-ACP dehydratase FabZ
   a (3R)-3-hydroxydodecanoyl-[acp] -> a (2E)-dodec-2-enoyl-[acp] + H2O  (cytosol)
   Genes: IPN24_14910

15. beta-ketoacyl-ACP synthase II
   a dodecanoyl-[acp] + a malonyl-[acp] + H+ -> a 3-oxotetradecanoyl-[acp] + CO2 + a soluble [acyl-carrier protein]  (cytosol)
   Genes: IPN24_14055

16. 3-oxo-meristoyl-[acyl-carrier protein] reductase
   a 3-oxotetradecanoyl-[acp] + NADPH + H+ -> a (3R)-3-hydroxytetradecanoyl-[acp] + NADP+  (cytosol)
   Genes: (IPN24_14065) or (IPN24_05075)

17. 3-hydroxyacyl-ACP dehydratase FabZ
   a (3R)-3-hydroxytetradecanoyl-[acp] -> a (2E)-tetradec-2-enoyl-[acp] + H2O  (cytosol)
   Genes: IPN24_14910

18. 3-oxo-palmitoyl-[acyl-carrier protein] synthase
   a myristoyl-[acp] + a malonyl-[acp] + H+ -> a 3-oxohexadecanoyl-[acp] + CO2 + a soluble [acyl-carrier protein]  (cytosol)
   Genes: IPN24_14055

19. 3-oxo-palmitoyl-[acyl-carrier protein] reductase
   a 3-oxohexadecanoyl-[acp] + NADPH + H+ -> a (3R)-3-hydroxyhexadecanoyl-[acp] + NADP+  (cytosol)
   Genes: (IPN24_14065) or (IPN24_05075)

20. 3-hydroxyacyl-ACP dehydratase FabZ
   a (3R)-3-hydroxyhexadecanoyl-[acp] -> H2O + a (2E)-hexadec-2-enoyl-[acp]  (cytosol)
   Genes: IPN24_14910

21. long-chain-fatty-acid--CoA ligase
   palmitate + coenzyme A + ATP -> palmitoyl-CoA + diphosphate + AMP  (cytosol)
   Genes: IPN24_19420

Subsystem: palmitate biosynthesis II (type II fatty acid synthase)